One subsystem of GCF_964242285.1 (pascalaldo/bigg_models_data), a genome-scale metabolic model of an organism or community that the file does not name: 23 reactions and 2 genes.
The model file names no subsystems; reactions are grouped by the subsystem or pathway that their identifiers have in BiGG, VMH, KEGG or MetaCyc, so a group may be only a fragment of its pathway.

- CO2 [extracellular space] ⇌ CO2 [periplasm]. CO2 transport via diffusion (extracellular to periplasm), spontaneous (no gene). MetaNetX MNXR96810.
- Fe2+ [extracellular space] ⇌ Fe2+ [periplasm]. Iron (II) transport via diffusion (extracellular to periplasm), encoded by CLOINNGCF_964242285_08160. Rhea 28486, 28487; MetaNetX MNXR99505.
- H2O [extracellular space] ⇌ H2O [periplasm]. H2O transport via diffusion (extracellular to periplasm), spontaneous (no gene). Rhea 29667, 29668; MetaNetX MNXR98641.
- Methanol [extracellular space] ⇌ Methanol [periplasm]. Methanol transport via diffusion (extracellular to periplasm), spontaneous (no gene). Rhea 34871, 34872; MetaNetX MNXR101464.
- Magnesium [extracellular space] ⇌ Magnesium [periplasm]. Magnesium (Mg+2) transport via diffusion (extracellular to periplasm), encoded by CLOINNGCF_964242285_03435. Rhea 29827, 29828; MetaNetX MNXR101507.
- Ammonium [extracellular space] ⇌ Ammonium [periplasm]. Ammonia transport via diffusion (extracellular to periplasm), spontaneous (no gene). Rhea 28747, 28748; MetaNetX MNXR101950.
- O2 [extracellular space] ⇌ O2 [periplasm]. Oxygen transport via diffusion (extracellular to periplasm), spontaneous (no gene). MetaNetX MNXR102090.
Boundary reactions, extracellular space, both ways: Adenine; 2-Aminoethylphosphonate; N-Acetyl-D-glucosamine(anhydrous)N-Acetylmuramic acid; Cadmium; D-Fructose; D Galactosamine C6H13NO5; Beta D-Galactose; Hydrogen; L-alanine-L-glutamate; 2(alpha-D-Mannosyl)-D-glycerate; D-Mannitol; L-Prolinylglycine; Selenate; Trehalose; Urea; Zinc.

Genes: CLOINNGCF_964242285_08160, CLOINNGCF_964242285_03435

Subsystem: Transport, Outer Membrane Porin